KBase model GCF_000279145.1: Alternate Carbon Metabolism
Organism: Melioribacter roseus P3M-2
6 reactions and 15 genes.
The model file names no subsystems; reactions are grouped by the subsystem or pathway that their identifiers have in BiGG, VMH, KEGG or MetaCyc, so a group may be only a fragment of its pathway.

- H2O + LACT <=> D-Glucose + Galactose in the cytosol. Lactose galactohydrolase (EC 3.2.1.108, 3.2.1.23), encoded by MROS_RS09510 and MROS_RS05090 and MROS_RS02930 and MROS_RS11940 and MROS_RS00430 and MROS_RS05000 and MROS_RS02935 and MROS_RS05060 and MROS_RS05020 and MROS_RS08475 and MROS_RS10735 and MROS_RS05010.
- Maltose + Maltohexaose <=> D-Glucose + Maltoheptaose in the cytosol. Amylomaltase (maltohexaose) (EC 2.4.1.25), encoded by MROS_RS11350.
- Acetyl-CoA + Maltose => CoA + Acetyl-maltose in the cytosol. Acetyl-CoA:maltose O-acetyltransferase (EC 2.3.1.79), encoded by MROS_RS13800.
- Glycolate + Ubiquinone-8 <=> Glyoxalate + Ubiquinol-8 in the cytosol. Glycolate oxidase, encoded by MROS_RS06275.
- Glycolate + Menaquinone 8 => Glyoxalate + Menaquinol 8 in the cytosol. Glycolate oxidase, encoded by MROS_RS06275.
- Glycolate + 2-Demethylmenaquinone 8 => Glyoxalate + 2-Demethylmenaquinol 8 in the cytosol. Glycolate oxidase, encoded by MROS_RS06275.

Genes: MROS_RS09510, MROS_RS05090, MROS_RS02930, MROS_RS11940, MROS_RS00430, MROS_RS05000, MROS_RS02935, MROS_RS05060, MROS_RS05020, MROS_RS08475, MROS_RS10735, MROS_RS05010, MROS_RS13800, MROS_RS06275, MROS_RS11350